M1_S149.asm1 (Gibbons-Lab/2023_cdiff_venturelli): Lipid Metabolism
Organism: an organism or community that the file does not name
5 reactions and 2 genes.
The model file names no subsystems; reactions are grouped by the subsystem or pathway that their identifiers have in BiGG, VMH, KEGG or MetaCyc, so a group may be only a fragment of its pathway.

1. Glycerophosphodiester phosphodiesterase (Glycerophosphocholine)
   Sn-Glycero-3-phosphocholine + H2O => Choline + Glycerol 3-phosphate + H+  (extracellular space)
   Genes: M1_S149_k141_135_55

2. Glycerophosphodiester phosphodiesterase (Glycerophosphoethanolamine)
   Glycerophosphoglycerol + H2O => Glycerol 3-phosphate + Glycerol + H+  (extracellular space)
   Genes: M1_S149_k141_135_55

3. Glycerophosphodiester phosphodiesterase (Glycerophosphoserine)
   Glycerophosphoserine + H2O => Glycerol 3-phosphate + H+ + L-Serine  (extracellular space)
   Genes: M1_S149_k141_135_55

4. Glycerophosphodiester phosphodiesterase (Glycerophosphoglycerol)
   Glycerophosphoglycerol [extracellular space] + H2O [cytosol] => Glycerol 3-phosphate [cytosol] + Glycerol [cytosol] + H+ [cytosol]
   Genes: M1_S149_k141_135_55

5. NAD diphosphatase, peroxisomal
   H2O + NAD+ <=> AMP + NMN + 2 H+  (cytosol)
   Genes: M1_S149_k141_75_53